Vancomycin resistance - Hydrogenophaga sp. BPS33
KEGG pathway hyn01502
Organism: Hydrogenophaga sp. BPS33 (Prokaryotes > Bacteria > Betaproteobacteria > Hydrogenophaga)
Projected from a reference pathway through KEGG orthologs, so not all of it need apply to this organism.
Class: Human Diseases > Drug resistance: antimicrobial

## Genes
* F9K07_24495: D-alanine--D-alanine ligase [K01921; EC 6.3.2.4]
* alr (F9K07_01635): alanine racemase [K01775; EC 5.1.1.1]
* alr (F9K07_07335): alanine racemase [K01775; EC 5.1.1.1]
* murF (F9K07_24525): UDP-N-acetylmuramoyl-tripeptide--D-alanyl-D-alanine ligase [K01929; EC 6.3.2.10]
* F9K07_24520: phospho-N-acetylmuramoyl-pentapeptide-transferase [K01000; EC 2.7.8.13]
* murG (F9K07_24505): undecaprenyldiphospho-muramoylpentapeptide beta-N-acetylglucosaminyltransferase [K02563; EC 2.4.1.227]
